A KEGG organism pathway
Organism: Pasteurella multocida subsp. multocida Pm70 (Prokaryotes > Bacteria > other Gammaproteobacteria > Pasteurella)
Derived from the reference map by orthology, which does not show that the pathway is active here.

Reactions
- dTDP-glucose => dTDP-4-oxo-6-deoxy-D-glucose. dTDP-glucose <=> dTDP-4-oxo-6-deoxy-D-glucose + H2O (R06513, EC 4.2.1.46). Catalysed by dTDP-glucose 4,6-dehydratase: rffG (PM1030).
- 1D-myo-Inositol 3-phosphate => myo-Inositol. 1D-myo-Inositol 3-phosphate + H2O <=> myo-Inositol + Orthophosphate (R01187, EC 3.1.3.25). Catalysed by myo-inositol-1(or 4)-monophosphatase: suhB (PM0315).

Name of this pathway: Streptomycin biosynthesis - Pasteurella multocida subsp. multocida Pm70
KEGG pathway pmu00521
Class: Metabolism > Biosynthesis of other secondary metabolites
